Rectum.out.p_ctg.gfa.seq.fa.len.circular.fa.143 (ParkinsonLab/ChickenGIT_modeling): starch biosynthesis
Organism: an organism or community that the file does not name
11 reactions and 3 genes.

reaction | equation | compartment | EC | gene rule | PMID
rxn00704_c0: alpha-D-Glucose 1-phosphate 1,6-phosphomutase | Glucose-1-phosphate ⇌ D-glucose-6-phosphate | cytosol | 5.4.2.2, 2.7.5.1 | Rectum_out_p_ctg_gfa_seq_fa_len_circular_1515842_1517401 | -
rxn00558_c0: D-glucose-6-phosphate aldose-ketose-isomerase | D-glucose-6-phosphate ⇌ D-fructose-6-phosphate | cytosol | 5.3.1.9 | Rectum_out_p_ctg_gfa_seq_fa_len_circular_935380_934085 | -
rxn02380_c0: beta-D-Glucose 6-phosphate ketol-isomerase | beta-D-Glucose 6-phosphate ⇌ D-fructose-6-phosphate | cytosol | 5.3.1.9 | Rectum_out_p_ctg_gfa_seq_fa_len_circular_935380_934085 | -
rxn01977_c0: alpha-D-Glucose 6-phosphate ketol-isomerase | D-glucose-6-phosphate ⇌ beta-D-Glucose 6-phosphate | cytosol | 5.3.1.9 | Rectum_out_p_ctg_gfa_seq_fa_len_circular_935380_934085 | -
rxn12204_c0: alpha-D-glucose 1,6-phosphomutase | Glucose-1-phosphate ⇌ beta-D-Glucose 6-phosphate | cytosol | 5.4.2.2, 2.7.5.1 | Rectum_out_p_ctg_gfa_seq_fa_len_circular_1515842_1517401 | -
rxn00778_c0: D-Ribose 1,5-phosphomutase | Ribose 1-phosphate ⇌ ribose-5-phosphate | cytosol | 5.4.2.2, 2.7.5.1 | Rectum_out_p_ctg_gfa_seq_fa_len_circular_1515842_1517401 | -
rxn02379_c0: alpha-D-Hexose 1-phosphate 1,6-phosphomutase | alpha-D-Hexose 1-phosphate ⇌ alpha-D-Hexose 6-phosphate | cytosol | 5.4.2.2, 2.7.5.1 | Rectum_out_p_ctg_gfa_seq_fa_len_circular_1515842_1517401 | -
rxn08605_c0: 1,4-alpha-glucan branching enzyme (glycogen -> bglycogen) | branching glycogen → Glycogen | cytosol | 2.4.1.18 | Rectum_out_p_ctg_gfa_seq_fa_len_circular_1028484_1030046 | -
rxn09399_c0: 1,4-alpha-glucan branching enzyme | Amylose ⇌ Glycogen | cytosol | 2.4.1.18 | Rectum_out_p_ctg_gfa_seq_fa_len_circular_1028484_1030046 | -
rxn15115_c0: D-Ribose 1,5-phosphomutase | Ribose 1-phosphate ⇌ alpha-D-Ribose 5-phosphate | cytosol | 5.4.2.2, 2.7.5.1 | Rectum_out_p_ctg_gfa_seq_fa_len_circular_1515842_1517401 | -
rxn15364_c0: alpha-D-Glucose 6-phosphate ketol-isomerase | 6-O-phosphonato-alpha-D-glucopyranose ⇌ 6-O-phosphonato-beta-D-fructofuranose | cytosol | 5.3.1.9 | Rectum_out_p_ctg_gfa_seq_fa_len_circular_935380_934085 | -

Genes: Rectum_out_p_ctg_gfa_seq_fa_len_circular_935380_934085, Rectum_out_p_ctg_gfa_seq_fa_len_circular_1515842_1517401, Rectum_out_p_ctg_gfa_seq_fa_len_circular_1028484_1030046